Inositol phosphate metabolism - Rhizobium sp. SL42
KEGG pathway rhiu00562
Organism: Rhizobium sp. SL42 (Prokaryotes > Bacteria > Alphaproteobacteria > Rhizobium)
Derived from the reference map by orthology, which does not show that the pathway is active here.
Only part of this genome's gene assignments is listed here.
Class: Metabolism > Carbohydrate metabolism

[Reactions]
  2-Deoxy-5-keto-D-gluconic acid => 2-Deoxy-5-keto-D-gluconic acid 6-phosphate. 2-Deoxy-5-keto-D-gluconic acid + ATP <=> 2-Deoxy-5-keto-D-gluconic acid 6-phosphate + ADP (R05661, EC 2.7.1.92). Catalysed by 5-dehydro-2-deoxygluconokinase: iolC (IM739_18500).
